One subsystem of AGORA2 Pseudomonas aeruginosa PAO1, a genome-scale metabolic model of Pseudomonas aeruginosa PAO1, version 2.01: 11 reactions and 27 genes.
Reactions are grouped by the subsystem they have in other AGORA2 strains.

1. Alanine Racemase, EC 5.1.1.1
   L-alanine <=> D-alanine  (cytoplasm)
   Genes: 208964.12.5163.peg or 208964.12.5556.peg

2. D-alanine--D-alanine ligase (EC 6.3.2.4)
   2 D-alanine + ATP => ADP + D-Alanyl-D-alanine + H+ + phosphate  (cytoplasm)

3. D-Amino acid dehydrogenase, EC 1.4.99.1
   D-alanine + FAD + H2O => FADH2 + Ammonium + Pyruvate  (cytoplasm)
   Genes: WP_003098274.1 or DW52_RS0130405

4. ala-L[c]:3-oxopropanoate aminotransferase, EC 2.6.1.18
   2-methyl-3-oxopropanoate + L-alanine <=> (S)-3-aminoisobutyric acid + Pyruvate  (cytoplasm)
   Genes: DW52_RS0127605 or DW52_RS0130450 or DW52_RS0101755 or DW52_RS0101295 or DW52_RS0100785

5. N-Acetyl-L-Aspartate Amidohydrolase, EC 3.5.1.15
   N-acetyl-L-aspartate(2-) + H2O => Acetate + L-aspartate  (cytoplasm)
   Genes: WP_003112290.1 or DW52_RS0128300

6. Argininosuccinate Synthase, EC 6.3.4.5
   L-aspartate + ATP + L-citrulline => AMP + N(omega)-(L-Arginino)succinate + H+ + Diphosphate  (cytoplasm)
   Genes: 208964.12.3689_23.peg

7. Argininosuccinate Lyase, EC 4.3.2.1
   N(omega)-(L-Arginino)succinate <=> L-arginine + Fumarate  (cytoplasm)
   Genes: 208964.12.2751_25.peg or 208964.12.3681_25.peg or 208964.12.5516_26.peg

8. Asparagine Synthase (Glutamine-Hydrolysing), EC 6.3.5.4
   L-aspartate + ATP + L-glutamine + H2O => AMP + L-asparagine + L-glutamate + H+ + Diphosphate  (cytoplasm)
   Genes: 208964.12.1260_11.peg or 208964.12.2176_11.peg or 208964.12.3621_11.peg

9. L-Asparagine Amidohydrolase / Cyanoamino Acid Metabolism / Nitrogen Metabolism Ec:3.5.1.1 Ec:3.5.1.38
   L-asparagine + H2O => L-aspartate + Ammonium  (cytoplasm)
   Genes: 208964.12.1389_15.peg or 208964.12.2354_16.peg

10. L-aspartase, EC 4.3.1.1
   L-aspartate => Fumarate + Ammonium  (cytoplasm)
   Genes: WP_003096822.1 or DW52_RS0131095 or DW52_RS0108485

11. Aspartate Transaminase, EC 2.6.1.1
   2-Oxoglutarate + L-aspartate <=> L-glutamate + Oxaloacetate  (cytoplasm)
   Genes: 208964.12.1715.peg or 208964.12.2901.peg or 208964.12.4329.peg or 208964.12.904.peg

Subsystem: Alanine and aspartate metabolism